One subsystem of ML_bin_13_pep (JianfengLiu1/Biohydrogen_GEMs_iMeta), a genome-scale metabolic model of an organism or community that the file does not name: 7 reactions and 1 gene.
The model file names no subsystems; reactions are grouped by the subsystem or pathway that their identifiers have in BiGG, VMH, KEGG or MetaCyc, so a group may be only a fragment of its pathway.

1. NADH hydratase
   H2O + NADH -> (R)-NADHX  (cytosol)
   Genes: none (spontaneous)

2. NADHX epimerase
   Adenosine 5'-(3-{5-[(2S)-5-carbamoyl-2-hydroxy-3,4-dihydropyridin-1-yl]-5-deoxy-?-D-ribofuranosyl} dihydrogen diphosphate) <-> (R)-NADHX  (cytosol)
   Genes: ML_bin_13_GM001719

3. NADH hydratase
   H2O + NADH -> Adenosine 5'-(3-{5-[(2S)-5-carbamoyl-2-hydroxy-3,4-dihydropyridin-1-yl]-5-deoxy-?-D-ribofuranosyl} dihydrogen diphosphate)  (cytosol)
   Genes: none (spontaneous)

4. NADHX dehydratase
   ADP + Adenosine 5'-(3-{5-[(2S)-5-carbamoyl-2-hydroxy-3,4-dihydropyridin-1-yl]-5-deoxy-?-D-ribofuranosyl} dihydrogen diphosphate) -> AMP + H+ + NADH + Phosphate  (cytosol)
   Genes: ML_bin_13_GM001719

5. NADPH hydratase
   H2O + NADPH -> (R)-NADPHX  (cytosol)
   Genes: none (spontaneous)

6. NADPHX epimerase
   (R)-NADPHX <-> (S)-NADPHX  (cytosol)
   Genes: ML_bin_13_GM001719

7. NADPHX dehydratase
   ADP + (S)-NADPHX -> AMP + H+ + NADPH + Phosphate  (cytosol)
   Genes: ML_bin_13_GM001719

Subsystem: Metabolite Repair